Model Exported from COBRA Toolbox (emilpaulitz/PCM): Reactions with no subsystem
Organism: Arabidopsis thaliana
63 reactions and 68 genes.

1. glutathione:NAD+ oxidoreductase (R00094), EC 1.8.1.7
   NAD+ + 2 Glutathione <-> NADH + H+, proton + Glutathione disulfide  (chloroplast)
   Genes: LOC112281223

2. GTP:pyruvate 2-O-phosphotransferase (R00430), EC 2.7.1.40
   Guanosine diphosphate + Phosphoenolpyruvate + H+, proton -> Pyruvate + Guanosine triphosphate  (chloroplast)
   Genes: (PKp3 and PKP-ALPHA) or (PKP-ALPHA and PKP-BETA1)

3. pyruvate:[dihydrolipoyllysine-residue acetyltransferase]-lipoyllysine 2-oxidoreductase (decarboxylating, acceptor-acetylating) (R01699), EC 1.2.4.1
   Pyruvate + H+, proton + (R)-N6-lipoyl-L-lysyl-[protein] -> CO2, carbon dioxide + (R)-N6-(S8-acetyldihydrolipoyl)-L-lysine residue  (chloroplast)
   Genes: LOC112276394 or LOC112286153 or LOC112287069 or lcl_NC_037260.1_prot_XP_024383556.1_1557 or lcl_NC_037261.1_prot_XP_024384943.1_470 or lcl_NC_037261.1_prot_XP_024385469.1_462 or lcl_NC_037267.1_prot_XP_024397426.1_667 or lcl_NC_037276.1_prot_XP_024363439.1_1341

4. formate:NADP+ oxidoreductase (R00134), EC 1.17.1.10
   NADP+ + Formate <-> NADPH + CO2, carbon dioxide  (chloroplast)
   Genes: GRMZM2G085078_T01.CDS or GRMZM2G085078_T02.CDS
   Note: Evidence and GPR from Uniprot or BRENDA

5. D-alanine:2-oxoglutarate aminotransferase (R01148), EC 2.6.1.21
   alpha-Ketoglutarate, 2-Oxoglutarate + H+, proton + D-Alanine <-> Pyruvate + D-Glutamate  (chloroplast)
   Genes: ADCL
   Note: Imported from aragem model, gpr from Uniprot

6. glutamate racemase (R00260), EC 5.1.1.3
   Glutamate + H+, proton <-> D-Glutamate  (chloroplast)
   Genes: A0A9Q0BYR0
   Note: Evidence exists only for production of D-glutamate, so there must be some way to get rid of it

7. CTP:pyruvate 2-O-phosphotransferase (R00572), EC 2.7.1.40
   Phosphoenolpyruvate + H+, proton + CDP -> Pyruvate + Cytidine triphosphate  (chloroplast)
   Genes: (PKp3 and PKP-ALPHA) or (PKP-ALPHA and PKP-BETA1)

8. CTP:D-fructose-6-phosphate 1-phosphotransferase (R00767), EC 2.7.1.11
   Cytidine triphosphate + H+, proton + D-Fructose 6-phosphate -> CDP + Fructose 1,6-bisphosphate  (chloroplast)
   Genes: LOC112286176 or LOC112286452 or LOC112293526

9. UTP:pyruvate 2-O-phosphotransferase (R00659), EC 2.7.1.40
   Uridine diphosphate + Phosphoenolpyruvate + H+, proton -> Pyruvate + Uridine triphosphate  (chloroplast)
   Genes: (PKp3 and PKP-ALPHA) or (PKP-ALPHA and PKP-BETA1)

10. UTP:D-fructose-6-phosphate 1-phosphotransferase (R00769), EC 2.7.1.11
   Uridine triphosphate + H+, proton + D-Fructose 6-phosphate -> Uridine diphosphate + Fructose 1,6-bisphosphate  (chloroplast)
   Genes: LOC112286176 or LOC112286452 or LOC112293526

11. ITP:pyruvate 2-O-phosphotransferase (R00724), EC 2.7.1.40
   Phosphoenolpyruvate + 2 H+, proton + IDP -> Pyruvate + ITP  (chloroplast)
   Genes: (PKp3 and PKP-ALPHA) or (PKP-ALPHA and PKP-BETA1)

12. ITP:D-glucose 6-phosphotransferase (R00725), EC 2.7.1.1
   Glucose + ITP -> D-Glucose 6-phosphate + IDP  (chloroplast)
   Genes: LOC112287299 or LOC112291479

13. ITP:D-fructose-6-phosphate 1-phosphotransferase (R00770), EC 2.7.1.11
   ITP + D-Fructose 6-phosphate -> IDP + Fructose 1,6-bisphosphate  (chloroplast)
   Genes: LOC112286176 or LOC112286452 or LOC112293526

14. dATP:pyruvate 2-O-phosphotransferase (R01138), EC 2.7.1.40
   Phosphoenolpyruvate + H+, proton + dADP -> Pyruvate + dATP  (chloroplast)
   Genes: (PKp3 and PKP-ALPHA) or (PKP-ALPHA and PKP-BETA1)

15. dATP:D-glucose 6-phosphotransferase (R01139), EC 2.7.1.1
   Glucose + H+, proton + dATP -> D-Glucose 6-phosphate + dADP  (chloroplast)
   Genes: LOC112287299 or LOC112291479

16. beta-D-Glucose 6-phosphate ketol-isomerase (R03321), EC 5.3.1.9
   2 H+, proton + beta-D-glucose 6-phosphate <-> D-Fructose 6-phosphate  (chloroplast)
   Genes: LOC112278436 or LOC112293715

17. L-glutamate:ferredoxin oxidoreductase (deaminating) (R10086), EC 1.4.7.1
   Ammonia + alpha-Ketoglutarate, 2-Oxoglutarate + 2 H+, proton + 2 Reduced ferredoxin -> H2O, water + Glutamate + 2 Oxidized ferredoxin  (chloroplast)
   Genes: LOC112283025 or LOC112284730 or LOC112286024 or LOC112291706 or LOC112293678

18. adenosine-3',5'-bisphosphate 3'-phosphohydrolase (R00188), EC 3.1.3.7, 3.1.3.97
   H2O, water + Adenosine 3',5'-bisphosphate -> Orthophosphate + Adenosine 5-monophosphate  (chloroplast)
   Note: Imported from aragem model, gpr from Uniprot

19. AMP,sulfite:thioredoxin-disulfide oxidoreductase (adenosine-5'-phosphosulfate-forming) (R07176), EC 1.8.4.10
   Adenosine 5-monophosphate + 2 H+, proton + Sulfite + Thioredoxin disulfide -> Adenosine 5-phosphosulfate + Thioredoxin  (chloroplast)
   Genes: A0A1S3AZP0
   Note: Evidence and GPR from Uniprot or BRENDA

20. O3-acetyl-L-serine:thiosulfate 2-amino-2-carboxyethyltransferase (reducing, L-cysteine-forming); (R04859), EC 2.5.1.47
   O-Acetyl-L-serine + Thiosulfate + Thioredoxin <-> Acetate + 2 H+, proton + Sulfite + Cysteine + Thioredoxin disulfide  (chloroplast)
   Genes: OASB

21. ATP:HCO3- phosphotransferase (R10948), EC 6.3.5.5
   Adenosine 5-triphosphate + 2 H+, proton + Bicarbonate -> Adenosine 5-diphosphate + Carboxyphosphate  (chloroplast)
   Genes: LOC112275723 or LOC112285193 or LOC112288975

22. ADP-glucose:D-fructose 2-alpha-D-glucosyltransferase (R08676), EC 2.4.1.13
   Adenosine 5-diphosphate + H+, proton + Sucrose <-> ADP-Glucose + D-Fructose  (chloroplast)
   Genes: SUS2
   Note: Evidence and GPR from Uniprot or BRENDA

23. ADP:D-ribose-5-phosphate adenylyltransferase (R01052), EC 2.7.7.35
   Adenosine 5-diphosphate + 3 H+, proton + D-Ribose 5-phosphate -> Orthophosphate + ADP-ribose  (chloroplast)
   Genes: unknown gene
   Note: Evidence and GPR from Uniprot or BRENDA

24. R10949, EC 6.3.5.5
   Ammonia + Carboxyphosphate -> Orthophosphate + 3 H+, proton + Carbamate  (chloroplast)
   Genes: LOC112275723 or LOC112285193 or LOC112288975

25. adomet-dependent methyltransferase (aMetMethTr), EC 2.1.1.-
   S-Adenosylmethionine + Tetrahydropteroyltri-L-glutamate <-> Adenosylhomocysteine + H+, proton + 5-Methyltetrahydropteroyltri-L-glutamate  (chloroplast)
   Note: see doi.org/10.1074/jbc.M313250200

26. dGTP:pyruvate 2-O-phosphotransferase (R01858), EC 2.7.1.40
   Phosphoenolpyruvate + 2 H+, proton + dGDP -> Pyruvate + dGTP  (chloroplast)
   Genes: (PKp3 and PKP-ALPHA) or (PKP-ALPHA and PKP-BETA1)

27. ATP:adenylylsulfate 3'-phosphotransferase (R04928), EC 2.7.1.25
   Adenosine 5-triphosphate + H+, proton + Adenylyl selenate -> Adenosine 5-diphosphate + 3'-Phosphoadenylyl selenate  (chloroplast)
   Genes: APK or APK4 or AKN2
   Note: Imported from aragem model, gpr from Uniprot

28. rxn11637 (R04940)
   NADPH + 3'-Phosphoadenylyl selenate -> NADP+ + 5 H+, proton + Selenite + Adenosine 3',5'-bisphosphate  (chloroplast)
   Genes: unknown gene
   Note: Evidence and GPR from Uniprot or BRENDA

29. NADPH:oxidized-thioredoxin oxidoreductase (R02016), EC 1.8.1.9
   NADPH + H+, proton + Thioredoxin disulfide -> NADP+ + Thioredoxin  (chloroplast)
   Genes: NTRC

30. R12690, EC 2.8.1.2
   [Protein]-S-sulfanyl-L-cysteine + Thioredoxin -> H+, proton + Hydrosulfide + [Protein]-L-cysteine + Thioredoxin disulfide  (chloroplast)
   Note: Evidence and GPR from Uniprot or BRENDA

31. R11227, EC 1.14.15.17
   O2, oxygen + 2 H+, proton + 2 Reduced ferredoxin + Pheophorbide a -> H2O, water + 2 Oxidized ferredoxin + Epoxypheophorbide a  (chloroplast)
   Genes: ACD1
   Note: Imported from aragem model, gpr from Uniprot

32. L-histidinol:NAD+ oxidoreductase (R01158), EC 1.1.1.23
   H2O, water + 2 NAD+ + L-histidinol -> 2 NADH + 2 H+, proton + L-Histidine  (chloroplast)
   Genes: HDH
   Note: Imported from aragem model, gpr from Uniprot

33. ferredoxin:thioredoxin disulfide oxidoreductase (R09502), EC 1.8.7.2
   2 H+, proton + 2 Reduced ferredoxin + Thioredoxin disulfide -> 2 Oxidized ferredoxin + Thioredoxin  (chloroplast)
   Genes: AT2G04700

34. magnesium-protoporphyrin-IX 13-monomethyl ester,NADPH:oxygen oxidoreductase (hydroxylating) (R10068), EC 1.14.13.81
   3 NADPH + 3 O2, oxygen + 2 H+, proton + Magnesium protoporphyrin monomethyl ester -> 5 H2O, water + 3 NADP+ + Divinylprotochlorophyllide  (chloroplast)
   Genes: CRD1
   Note: Imported from aragem model, gpr from Uniprot

35. rxn03005 (R04326), EC 2.1.2.2
   H2O, water + 5,10-Methenyltetrahydrofolate + 5-phosphoribosylglycineamide -> 2 H+, proton + 5,6,7,8-Tetrahydrofolate + 5-phosphoribosyl-formylglycinamide  (chloroplast)
   Genes: AT1G31220
   Note: Imported from aragem model, gpr from Uniprot

36. NADH:quinone oxidoreductase (R07358), EC 1.6.5.2, 1.6.5.9
   NADH + H+, proton + Quinone -> NAD+ + Hydroquinone  (chloroplast)
   Note: Evidence and GPR from Uniprot or BRENDA

37. Alternative NAD(P)H-ubiquinone oxidoreductase (AOX4_quin_h)
   O2, oxygen + 2 Hydroquinone -> 2 H2O, water + 2 Quinone  (chloroplast)
   Genes: IM

38. sucrose alpha-glucohydrolase (R00802), EC 3.2.1.20, 3.2.1.26, 3.2.1.48
   H2O, water + Sucrose -> alpha-D-Glucose + D-Fructose  (chloroplast)
   Genes: INV-E
   Note: Imported from aragem model, gpr from Uniprot

39. cyanoglycoside glucohydrolase (R04949), EC 3.2.1.21
   H2O, water + Cyanoglycoside -> Glucose + Cyanohydrin  (chloroplast)
   Genes: Q41761 or P49235
   Note: Imported from aragem model, gpr from Uniprot

40. UDPglucose:(S)-4-hydroxymandelonitrile beta-D-glucosyltransferase (R04948), EC 2.4.1.178, 2.4.1.63, 2.4.1.85
   UDP-Glucose + Cyanohydrin -> Uridine diphosphate + H+, proton + Cyanoglycoside  (chloroplast)
   Note: Imported from aragem model, gpr from Uniprot

41. NADPH:quinone oxidoreductase (R07359), EC 1.6.5.10, 1.6.5.2
   NADPH + H+, proton + Quinone -> NADP+ + Hydroquinone  (chloroplast)
   Note: Evidence and GPR from Uniprot or BRENDA

42. dimethylallyl-diphosphate:isopentenyl-diphosphate dimethylallylcistransferase (R01659), EC 2.5.1.142, 2.5.1.28, 2.5.1.92
   3 H+, proton + [PR0101] Isopentenyl_diphosphate + Dimethylallyl_diphosphate -> Diphosphate, Pyrophosphate + Neryl diphosphate  (chloroplast)
   Genes: C1K5M2
   Note: Evidence and GPR from Uniprot or BRENDA

43. rxn12008 (R05611), EC 2.5.1.-
   Diphosphate, Pyrophosphate + all-trans-Octaprenyl diphosphate -> [PR0101] Isopentenyl_diphosphate + all-trans-Heptaprenyl diphosphate  (chloroplast)
   Genes: GGPS1 or SPS1 or AT3G14530 or AT2G18620 or AT3G29430 or GGPS3 or TH1 or AT3G14510 or AT3G32040
   Note: Imported from aragem model, gpr from Uniprot

44. (E)-octaprenyl-diphosphate:isopentenyl-diphosphate octaprenyltranstransferase (R07267), EC 2.5.1.-
   [PR0101] Isopentenyl_diphosphate + all-trans-Octaprenyl diphosphate -> Diphosphate, Pyrophosphate + all-trans-Nonaprenyl diphosphate  (chloroplast)
   Genes: GGPS1 or SPS1 or AT3G14530 or AT2G18620 or AT3G29430 or GGPS3 or TH1 or AT3G14510 or AT3G32040
   Note: Imported from aragem model, gpr from Uniprot

45. R12638, EC 2.5.1.142, 2.5.1.92
   [PR0101] Isopentenyl_diphosphate + Neryl diphosphate <-> Diphosphate, Pyrophosphate + 2-cis,6-cis-Farnesyl diphosphate  (chloroplast)
   Genes: K7WQ45

46. R12639, EC 2.5.1.142
   [PR0101] Isopentenyl_diphosphate + 2-cis,6-cis-Farnesyl diphosphate <-> Diphosphate, Pyrophosphate + Nerylneryl diphosphate  (chloroplast)
   Genes: K7WQ45

47. PPTT (R05613), EC 2.5.1.-
   [PR0101] Isopentenyl_diphosphate + all-trans-Pentaprenyl diphosphate -> Diphosphate, Pyrophosphate + all-trans-Hexaprenyl diphosphate  (chloroplast)
   Genes: GGPS1 or SPS1 or AT3G14530 or AT2G18620 or AT3G29430 or GGPS3 or TH1 or AT3G14510 or AT3G32040
   Note: Imported from aragem model, gpr from Uniprot

48. trans-hexaprenyltranstransferase (R05612), EC 2.5.1.-
   [PR0101] Isopentenyl_diphosphate + all-trans-Hexaprenyl diphosphate -> Diphosphate, Pyrophosphate + all-trans-Heptaprenyl diphosphate  (chloroplast)
   Genes: GGPS1 or SPS1 or AT3G14530 or AT2G18620 or AT3G29430 or GGPS3 or TH1 or AT3G14510 or AT3G32040
   Note: Imported from aragem model, gpr from Uniprot

49. (E)-heptaprenyl-diphosphate:isopentenyl-diphosphate heptaprenyltranstransferase (hepta2octaPP_h)
   [PR0101] Isopentenyl_diphosphate + all-trans-Heptaprenyl diphosphate -> Diphosphate, Pyrophosphate + all-trans-Octaprenyl diphosphate  (chloroplast)
   Genes: GGPS1 or SPS1 or AT3G14530 or AT2G18620 or AT3G29430 or GGPS3 or TH1 or AT3G14510 or AT3G32040

50. L-glutamine:phenylpyruvate aminotransferase (R01375), EC 2.6.1.64
   Glutamine + H+, proton + Phenylpyruvate <-> Phenylalanine + 2-Oxoglutaramate  (chloroplast)
   Genes: unknown gene
   Note: Evidence and GPR from Uniprot or BRENDA

51. FADH2:NAD+ oxidoreductase (R09748), EC 1.5.1.36, 1.5.1.37, 1.5.1.45
   NAD+ + FADH2 <-> NADH + H+, proton + FAD; Flavin adenine dinucleotide  (chloroplast)
   Genes: unknown gene
   Note: Added for modeling purpose. Some way of activating FAD must be present

52. spontaneous NADH damaging; MNXR117736 (NADH_dmg_h)
   H2O, water + NADH + 2 H+, proton -> (6S)-6beta-Hydroxy-1,4,5,6-tetrahydronicotinamide-adenine dinucleotide  (chloroplast)

53. guanosine 3'-diphosphate 5'-triphosphate 5'-phosphohydrolase (R03409), EC 3.6.1.11, 3.6.1.40
   H2O, water + Guanosine 3'-diphosphate 5'-triphosphate <-> Orthophosphate + H+, proton + Guanosine 3',5'-bis(diphosphate)  (chloroplast)
   Note: GPR unknown but connects pppGpp and ppGpp, and for both there is evidence in the chloroplast

54. D-alanine:oxygen oxidoreductase (deaminating) (R05861), EC 1.4.3.19, 1.4.3.3
   H2O, water + O2, oxygen + D-Alanine -> Ammonia + Pyruvate + Hydrogen peroxide  (chloroplast)
   Genes: GRMZM2G025977_T02.CDS or GRMZM2G025977_T03.CDS or GRMZM2G025977_T01.CDS
   Note: Evidence and GPR from Uniprot or BRENDA

55. spontaneous NADPH damaging; MNXR159750 (NADPH_dmg_h)
   H2O, water + NADPH -> (6S)-6beta-Hydroxy-1,4,5,6-tetrahydronicotinamide-adenine dinucleotide phosphate  (chloroplast)

56. R12689, EC 2.8.1.2
   Mercaptopyruvate + [Protein]-L-cysteine -> Pyruvate + H+, proton + [Protein]-S-sulfanyl-L-cysteine  (chloroplast)
   Note: Evidence and GPR from Uniprot or BRENDA

57. ATP:Sedoheptulose 7-phosphate 1-phosphotransferase (R01843), EC 2.7.1.11
   Adenosine 5-triphosphate + Sedoheptulose 7-phosphate -> Adenosine 5-diphosphate + H+, proton + Sedoheptulose 1,7-bisphosphate  (chloroplast)
   Genes: LOC112286176 or LOC112286452 or LOC112293526

58. geranylgeranyl-diphosphate:geranylgeranyl-diphosphate geranylgeranyltransferase (R07916), EC 2.5.1.32
   2 Geranylgeranyl_diphosphate -> 2 Diphosphate, Pyrophosphate + all-trans-Phytoene  (chloroplast)
   Genes: PSY
   Note: Imported from aragem model, gpr from Uniprot

59. violaxanthin:ascorbate oxidoreductase (R10055), EC 1.23.5.1
   2 Ascorbate + Violaxanthin -> 2 H2O, water + 2 Dehydroascorbate + Zeaxanthin  (chloroplast)
   Genes: NPQ1
   Note: Imported from aragem model, gpr from Uniprot

60. Fe2+:NAD+ oxidoreductase; (R00092), EC 1.16.1.7
   NADH + 2 Fe3+ -> NAD+ + H+, proton + 2 Fe2+  (chloroplast)
   Genes: FRO7
   Note: Imported from aragem model, gpr from Uniprot

61. R07510, EC 1.14.99.-
   15-cis-Phytoene + 2 Plastoquinone-9 -> 9,9'-dicis-zeta-Carotene + 2 Plastoquinol-9  (chloroplast)
   Genes: NCED4 or CCD1
   Note: Imported from aragem model, gpr from Uniprot; Modified to account for stoichiometry; Mechanism unknown

62. valine:(S)-3-methyl-2-oxopentanoate aminotransferase (R02200), EC 2.6.1.32
   L-Valine + (S)-3-Methyl-2-oxopentanoic acid -> H+, proton + 3-Methyl-2-oxobutanoate + L-Isoleucine  (chloroplast)
   Genes: unknown gene
   Note: Evidence and GPR from Uniprot or BRENDA

63. 2-acetolactate methylmutase (R03052), EC 5.4.99.3
   2-Acetolactate -> 3-Hydroxy-3-methyl-2-oxobutanoic acid  (chloroplast)
   Genes: GRMZM2G004382_T02.CDS or GRMZM2G004382_T01.CDS
   Note: Evidence and GPR from Uniprot or BRENDA